A KEGG organism pathway
Organism: Streptococcus pyogenes MGAS10750 (serotype M4) (Prokaryotes > Bacteria > Bacilli > Streptococcus)
Genes are placed on KEGG's reference pathway by orthology. The organism may not use every step.

Genes
- MGAS10750_Spy0373: Peptidyl-prolyl cis-trans isomerase [K03767; EC 5.2.1.8]

This pathway is Viral life cycle - HIV-1 - Streptococcus pyogenes MGAS10750 (serotype M4).
KEGG pathway spi03250
Class: Genetic Information Processing > Information processing in viruses
